Cardiolipin Biosynthesis CL(i-14:0/i-15:0/i-12:0/a-21:0) (SMP0062731, PW063686)

Organism: Homo sapiens
Category: Disease

Steps:
1. NADH + Dihydroxyacetone phosphate + Hydrogen Ion => NAD + Glycerol 3-phosphate; catalysed by Glycerol-3-phosphate dehydrogenase [NAD(+)], cytoplasmic (GPD1)
2. Isotetradecanoyl-CoA + Glycerol 3-phosphate => Coenzyme A + LPA(i-14:0/0:0); catalysed by Glycerol-3-phosphate acyltransferase 1, mitochondrial (GPAM)
3. LPA(i-14:0/0:0) + Isopentadecanoyl-CoA => Coenzyme A + PA(i-14:0/i-15:0); catalysed by 1-acyl-sn-glycerol-3-phosphate acyltransferase epsilon (AGPAT5)
4. Cytidine triphosphate + PA(i-14:0/i-15:0) => CDP-DG(i-14:0/i-15:0) + Pyrophosphate; catalysed by Phosphatidate cytidylyltransferase 2 (CDS2); EC 2.7.7.41
5. CDP-DG(i-14:0/i-15:0) + Glycerol 3-phosphate => PGP(i-14:0/i-15:0) + Cytidine monophosphate; catalysed by CDP-diacylglycerol--glycerol-3-phosphate 3-phosphatidyltransferase, mitochondrial (PGS1); EC 2.7.8.5
6. PGP(i-14:0/i-15:0) + Water => PG(i-14:0/i-15:0) + Phosphate; catalysed by Phosphatidylglycerophosphatase and protein-tyrosine phosphatase 1 (PTPMT1)
7. PG(i-14:0/i-15:0) + CDP-DG(i-12:0/a-21:0) => Cytidine monophosphate + CL(i-14:0/i-15:0/i-12:0/a-21:0); catalysed by Cardiolipin synthase (CRLS1)

Linked pathways:
Glycolysis via Dihydroxyacetone phosphate

Proteins:
Phosphatidate cytidylyltransferase 2 (CDS2, O95674); Cardiolipin synthase (CRLS1, Q9UJA2); CDP-diacylglycerol--glycerol-3-phosphate 3-phosphatidyltransferase, mitochondrial (PGS1, Q32NB8); Glycerol-3-phosphate acyltransferase 1, mitochondrial (GPAM, Q9HCL2); Glycerol-3-phosphate dehydrogenase [NAD(+)], cytoplasmic (GPD1, P21695); Phosphatidylglycerophosphatase and protein-tyrosine phosphatase 1 (PTPMT1, Q8WUK0); 1-acyl-sn-glycerol-3-phosphate acyltransferase epsilon (AGPAT5, Q9NUQ2)

Metabolites:
CDP-DG(i-12:0/a-21:0); CDP-DG(i-14:0/i-15:0); CL(i-14:0/i-15:0/i-12:0/a-21:0); Coenzyme A; Cytidine monophosphate; Cytidine triphosphate; Dihydroxyacetone phosphate; Glycerol 3-phosphate; Hydrogen Ion; Isopentadecanoyl-CoA; Isotetradecanoyl-CoA; LPA(i-14:0/0:0); NAD; NADH; PA(i-14:0/i-15:0); PG(i-14:0/i-15:0); PGP(i-14:0/i-15:0); Phosphate; Pyrophosphate; Water

Description:
Cardiolipin (CL) is an important component of the inner mitochondrial membrane where it constitutes about 20% of the total lipid composition. It is essential for the optimal function of numerous enzymes that are involved in mitochondrial energy metabolism. (Wikipedia) Cardiolipin biosynthesis occurs mainly in the mitochondria, but there also exists an alternative synthesis route for CDP-diacylglycerol that takes place in the endoplasmic reticulum. This second route may supplement this pathway. All membrane-localized enzymes are coloured dark green in the image. First, dihydroxyacetone phosphate (or glycerone phosphate) from glycolysis is used by the cytosolic enzyme glycerol-3-phosphate dehydrogenase [NAD(+)] to synthesize sn-glycerol 3-phosphate. Second, the mitochondrial outer membrane enzyme glycerol-3-phosphate acyltransferase esterifies an acyl-group to the sn-1 position of sn-glycerol 3-phosphate to form 1-acyl-sn-glycerol 3-phosphate (lysophosphatidic acid or LPA). Third, the enzyme 1-acyl-sn-glycerol-3-phosphate acyltransferase converts LPA into phosphatidic acid (PA or 1,2-diacyl-sn-glycerol 3-phosphate) by esterifying an acyl-group to the sn-2 position of the glycerol backbone. PA is then transferred to the inner mitochondrial membrane to continue cardiolipin synthesis. Fourth, magnesium-dependent phosphatidate cytidylyltransferase catalyzes the conversion of PA into CDP-diacylglycerol. Fifth, CDP-diacylglycerol--glycerol-3-phosphate 3-phosphatidyltransferase synthesizes phosphatidylglycerophosphate (PGP). Sixth, phosphatidylglycerophosphatase and protein-tyrosine phosphatase dephosphorylates PGP to form phosphatidylglycerol (PG). Last, cardiolipin synthase catalyzes the synthesis of cardiolipin by transferring a phosphatidyl group from a second CDP-diacylglycerol to PG. It requires a divalent metal cation cofactor. Newly synthesized cardiolipins undergo remodeling, a process carried out by the enzyme tafazzin. A mutated tafazzin gene disrupts this post-synthetic remodeling and causes Barth syndrome (BTHS), an X-linked human disease (PMID: 16973164). BTHS patients seem to lack acyl specificity and consequently, many potential cardiolipin species can exist (PMID: 16226238).

References:
PMID 16678169, PMID 21173190, PMID 22409430, PMID 18238778, PMID 16460752, PMID 24549054, PMID 7772607, PMID 14702039, PMID 17974005